267671.5 (emmamglass/PATHGENN): Cysteine and methionine metabolism
Organism: Leptospira interrogans serovar Copenhageni str. Fiocruz L1-130
28 reactions and 32 genes.
The model file names no subsystems; reactions are grouped by the subsystem or pathway that their identifiers have in BiGG, VMH, KEGG or MetaCyc, so a group may be only a fragment of its pathway.
The model names genes by KEGG entries, such as bsym:CIT39_05030. These are probably homologs, not this organism's own genes.

1. Serine Acetyltransferase, EC 2.3.1.30
   Acetyl-CoA + L-Serine <-> CoA + O-Acetyl-L-serine  (cytosol)
   Genes: bsym:CIT39_05030 or lil:LA_0062 or lic:LIC_12184

2. Cysteine Synthase, EC 2.5.1.47, 2.5.1.65
   H2S + O-Acetyl-L-serine -> Acetate + L-Cysteine  (cytosol)
   Genes: lic:LIC_12082 or lil:LA_2097

3. CGT, EC 2.6.1.1, 2.6.1.3
   Mercaptopyruvate + L-Glutamate <-> 2-Oxoglutarate + L-Cysteine  (cytosol)
   Genes: pmut:DPM13_18890 or lic:LIC_11790 or pab:PAB1523 or kst:KSMBR1_2855

4. L-Cysteate:2-oxoglutarate aminotransferase, EC 2.6.1.1
   L-Cysteate + 2-Oxoglutarate <-> 3-Sulfopyruvate + L-Glutamate  (cytosol)
   Genes: pmut:DPM13_18890 or lic:LIC_11790 or pab:PAB1523 or kst:KSMBR1_2855

5. 3-Sulfino-L-Alanine:2-Oxoglutarate Aminotransferase, EC 2.6.1.1
   3-Sulfinoalanine + 2-Oxoglutarate <-> 3-Sulfinopyruvate + L-Glutamate  (cytosol)
   Genes: pmut:DPM13_18890 or lic:LIC_11790 or pab:PAB1523 or kst:KSMBR1_2855

6. (R)-2-hydroxyacid:NAD+ oxidoreductase, EC 1.1.1.272, 1.1.1.337
   (2R)-3-Sulfolactate + NAD <-> NADH + H+ + 3-Sulfopyruvate  (cytosol)
   Genes: lil:LA_2139

7. O-Acetyl-L-Homoserine Succinate-Lyase (Adding Cysteine), EC 2.5.1.48
   O-Acetyl-L-homoserine + L-Cysteine -> Acetate + H+ + Cystathionine  (cytosol)
   Genes: lic:LIC_10101

8. O-Succinylhomoserine (Thiol)-Lyase, EC 2.5.1.48, 4.2.99.9
   L-Cysteine + O-Succinyl-L-homoserine -> (2R)-2-azaniumyl-4-{[(2R)-2-azaniumyl-2-carboxylatoethyl]sulfanyl}butanoate + Succinate + H+  (cytosol)
   Genes: lic:LIC_10101

9. Homoserine O-Succinyltransferase, EC 2.3.1.46
   Succinyl-CoA + L-Homoserine -> CoA + O-Succinyl-L-homoserine  (cytosol)
   Genes: lil:LA_2061 or pbas:SMSP2_01647

10. METBALT-RXN, EC 2.5.1.48, 4.3.1.-
   O-Succinyl-L-homoserine + H2O -> NH3 + Succinate + H+ + 2-Oxobutyrate  (cytosol)
   Genes: lic:LIC_10101

11. Acetyl-CoA:L-homoserine O-acetyltransferase, EC 2.3.1.31
   Acetyl-CoA + L-Homoserine -> CoA + O-Acetyl-L-homoserine  (cytosol)
   Genes: lil:LA_2061 or pbas:SMSP2_01647

12. O-Acetyl-L-Homoserine:Hydrogen Sulfide S-(3-Amino-3-Carboxypropyl)Transferase, EC 2.5.1.49, 4.2.99.10
   H2S + O-Acetyl-L-homoserine -> Acetate + Homocysteine  (cytosol)
   Genes: lic:LIC_11852

13. 5-Methyltetrahydrofolate:L-homocysteine S-methyltransferase, EC 2.1.1.13
   Homocysteine + 5-Methyltetrahydrofolate <-> L-Methionine + Tetrahydrofolate  (cytosol)
   Genes: lil:LB_108

14. Methionine Adenosyltransferase, EC 2.5.1.6
   L-Methionine + H2O + ATP -> Phosphate + PPi + S-Adenosyl-L-methionine + H+  (cytosol)
   Genes: lil:LA_2633

15. Adenosylmethionine Decarboxylase, EC 4.1.1.50
   S-Adenosyl-L-methionine + H+ -> S-Adenosylmethioninamine + CO2  (cytosol)
   Genes: dto:TOL2_C19140 or lil:LB_312a

16. Putrescine Aminopropyltransferase, EC 2.5.1.16
   Putrescine + S-Adenosylmethioninamine <-> Spermidine + H+ + 5-Methylthioadenosine  (cytosol)
   Genes: lil:LB_311 or lic:LIC_10437

17. 5'-methylthioadenosine nucleosidase, EC 3.2.2.16, 3.2.2.9
   5-Methylthioadenosine + H2O <-> 5-Methylthio-D-ribose + Adenine  (cytosol)
   Genes: rce:RC1_0642 or chd:Calhy_1552

18. S-Adenosyl-L-homocysteine homocysteinylribohydrolase, EC 3.2.2.9
   S-Adenosyl-homocysteine + H2O <-> S-Ribosylhomocysteine + Adenine  (cytosol)
   Genes: rce:RC1_0642 or chd:Calhy_1552

19. S-Methyl-5'-Thioadenosine:Phosphate S-Methyl-5-Thio-Alpha-D-Ribosyl-Transferase, EC 2.4.2.28
   methylthioribose-1-phosphate + Adenine -> Phosphate + 5-Methylthioadenosine  (cytosol)
   Genes: lic:LIC_13399 or thef:E1B22_09150

20. S-Adenosylmethioninamine:Spermidine 3-Aminopropyltransferase, EC 2.5.1.16, 2.5.1.22
   Spermine + H+ + 5-Methylthioadenosine <-> Spermidine + S-Adenosylmethioninamine  (cytosol)
   Genes: lil:LB_311 or lic:LIC_10437

21. DNA (cytosine-5-)-methyltransferase, EC 2.1.1.37
   DNA cytosine + S-Adenosyl-L-methionine <-> DNA 5-methylcytosine + S-Adenosyl-homocysteine + H+  (cytosol)
   Genes: bhy:BHWA1_00699

22. ADENOSYLHOMOCYSTEINASE-RXN, EC 3.3.1.1
   H2O + S-Adenosyl-homocysteine <-> Homocysteine + Adenosine  (cytosol)
   Genes: lil:LB_106

23. L-Methionine methanethiol-lyase (deaminating), EC 4.4.1.11
   H2O + L-Methionine -> MTTL + NH3 + 2-Oxobutyrate  (cytosol)
   Genes: cbi:CLJ_B0032

24. 3-Mercaptopyruvate:cyanide sulfurtransferase, EC 2.8.1.2
   Sulfite + Mercaptopyruvate <-> Pyruvate + H2S2O3  (cytosol)
   Genes: lil:LA_2947

25. 5-Methylthio-5-deoxy-D-ribose-1-phosphate ketol-isomerase, EC 5.3.1.23
   methylthioribose-1-phosphate <-> methylthioribulose-1-phosphate  (cytosol)
   Genes: lic:LIC_11175

26. S-Methyl-5-thio-D-ribulose-1-phosphate hydro-lyase, EC 4.2.1.109
   methylthioribulose-1-phosphate -> 2,3-diketo5-methylthio-1-phosphopentane + H2O  (cytosol)
   Genes: lic:LIC_20226

27. 5-(Methylthio)-2,3-Dioxopentyl-Phosphate Phosphohydrolase (Isomerizing), EC 3.1.3.77
   H2O + 2,3-diketo5-methylthio-1-phosphopentane -> Phosphate + 1,2-dihydroxy-3-keto-5-methylthiopentene  (cytosol)
   Genes: lil:LA_0929

28. 1,2-Dihydroxy-5-(Methylthio)Pent-1-En-3-One:Oxygen Oxidoreductase, EC 1.13.11.54
   1,2-dihydroxy-3-keto-5-methylthiopentene + O2 -> 4-methylthio 2-oxobutyrate + Formate + 2 H+  (cytosol)
   Genes: lil:LB_293

Genes: dto:TOL2_C19140, lil:LB_312a, rce:RC1_0642, chd:Calhy_1552, lic:LIC_12082, lil:LA_2097, lil:LA_2633, lil:LB_311, lic:LIC_10437, pmut:DPM13_18890, lic:LIC_11790, pab:PAB1523, kst:KSMBR1_2855, lil:LB_108, bsym:CIT39_05030, lil:LA_0062, lic:LIC_12184, lil:LA_2139, bhy:BHWA1_00699, lic:LIC_13399, thef:E1B22_09150, lic:LIC_10101, lic:LIC_20226, lil:LB_293, lil:LA_2061, pbas:SMSP2_01647, lil:LA_2947, lil:LA_0929, lic:LIC_11852, lic:LIC_11175, cbi:CLJ_B0032, lil:LB_106